One subsystem of FNEB7-bin-3_model_KBase_model (celawson87/reverseEcology), a genome-scale metabolic model of an organism or community that the file does not name: 3 reactions and 3 genes.
The model file names no subsystems; reactions are grouped by the subsystem or pathway that their identifiers have in BiGG, VMH, KEGG or MetaCyc, so a group may be only a fragment of its pathway.

1. 6 Carboxyhexanoyl CoA L alanine C carboxyhexanoyltransferase decarboxylating, EC 2.3.1.47
   L-Alanine + H+ + Pimeloyl-CoA → CoA + CO2 + 8-Amino-7-oxononanoate  (cytosol_0)
   Genes: FNEB7-bin-3.genome.CDS.4851

2. S-Adenosyl-L-methionine:8-amino-7-oxononanoate aminotransferase, EC 2.6.1.62
   S-Adenosyl-L-methionine + 8-Amino-7-oxononanoate ⇌ 7-8-Diaminononanoate + S-Adenosyl-4-methylthio-2-oxobutanoate  (cytosol_0)
   Genes: FNEB7-bin-3.genome.CDS.5823

3. 7,8-Diaminononanoate:carbon-dioxide cyclo-ligase, EC 6.3.3.3
   ATP + CO2 + 7-8-Diaminononanoate → ADP + Phosphate + 3 H+ + Dethiobiotin  (cytosol_0)
   Genes: FNEB7-bin-3.genome.CDS.2007

Genes: FNEB7-bin-3.genome.CDS.5823, FNEB7-bin-3.genome.CDS.2007, FNEB7-bin-3.genome.CDS.4851

Subsystem: Biotin metabolism